One subsystem of BiGGr 562_13783, a genome-scale metabolic model of Escherichia coli (genome 562.13783): 15 reactions and 19 genes.
The model file names no subsystems; reactions are grouped by the subsystem or pathway that their identifiers have in BiGG, VMH, KEGG or MetaCyc, so a group may be only a fragment of its pathway.

1. Murein polymerizing transglycosylase
   2 undecaprenyldiphospho-N-acetyl-(N-acetylglucosaminyl)muramoyl-L-alanyl-D-gamma-glutamyl-meso-2,6-diaminopimeloyl-D-alanyl-D-alanine(4-) [cytosol] => Two linked disacharide pentapeptide murein units (uncrosslinked, middle of chain) [periplasm] + 2 hydron [cytosol] + 2 ditrans,polycis-undecaprenyl diphosphate(3-) [cytosol]
   Genes: (JHIPOGAN_02884 and JHIPOGAN_00724 and JHIPOGAN_02094) or (JHIPOGAN_01929 and JHIPOGAN_02884 and JHIPOGAN_00724) or (JHIPOGAN_04745 and JHIPOGAN_02884 and JHIPOGAN_00724) or (JHIPOGAN_00666 and JHIPOGAN_02884 and JHIPOGAN_00724)

2. Murein polymerizing transglycosylase 2 (three linked units)
   Two linked disacharide pentapeptide murein units (uncrosslinked, middle of chain) [periplasm] + undecaprenyldiphospho-N-acetyl-(N-acetylglucosaminyl)muramoyl-L-alanyl-D-gamma-glutamyl-meso-2,6-diaminopimeloyl-D-alanyl-D-alanine(4-) [cytosol] => Three linked disacharide pentapeptide murein units (uncrosslinked, middle of chain) [periplasm] + hydron [cytosol] + ditrans,polycis-undecaprenyl diphosphate(3-) [cytosol]
   Genes: (JHIPOGAN_00666 and JHIPOGAN_02884 and JHIPOGAN_00724) or (JHIPOGAN_02884 and JHIPOGAN_00724 and JHIPOGAN_02094) or (JHIPOGAN_01929 and JHIPOGAN_02884 and JHIPOGAN_00724) or (JHIPOGAN_04745 and JHIPOGAN_02884 and JHIPOGAN_00724)

3. Murein crosslinking transpeptidase 1A:(A2pm->D-ala) (periplasm)
   Three linked disacharide pentapeptide murein units (uncrosslinked, middle of chain) => Three disacharide linked murein units (pentapeptide crosslinked tetrapeptide (A2pm->D-ala) tetrapeptide corsslinked tetrapeptide (A2pm->D-ala)) (middle of chain) + 2 D-alanine  (periplasm)
   Genes: (JHIPOGAN_00169 and JHIPOGAN_00729 and JHIPOGAN_01929) or (JHIPOGAN_00169 and JHIPOGAN_00729 and JHIPOGAN_00666)

4. Murein D,D-carboxypeptidase (murein5px4px4p) (periplasm)
   Three disacharide linked murein units (pentapeptide crosslinked tetrapeptide (A2pm->D-ala) tetrapeptide corsslinked tetrapeptide (A2pm->D-ala)) (middle of chain) + H2O => Three disacharide linked murein units (tetrapeptide crosslinked tetrapeptide (A2pm->D-ala) & tetrapeptide corsslinked tetrapeptide (A2pm->D-ala)) (middle of chain) + D-alanine  (periplasm)
   Genes: JHIPOGAN_00172 or JHIPOGAN_02120 or JHIPOGAN_05129 or JHIPOGAN_04151 or JHIPOGAN_04639 or JHIPOGAN_00461

5. Murein crosslinking transpeptidase 1A:(A2pm->D-ala) (periplasm)
   Two linked disacharide pentapeptide murein units (uncrosslinked, middle of chain) => Two disacharide linked murein units, pentapeptide crosslinked tetrapeptide (A2pm->D-ala) (middle of chain) + D-alanine  (periplasm)
   Genes: (JHIPOGAN_00169 and JHIPOGAN_00729 and JHIPOGAN_01929) or (JHIPOGAN_00169 and JHIPOGAN_00729 and JHIPOGAN_00666)

6. Murein D,D-carboxypeptidase (murein5px4p) (periplasm)
   Two disacharide linked murein units, pentapeptide crosslinked tetrapeptide (A2pm->D-ala) (middle of chain) + H2O => Two disacharide linked murein units, tetrapeptide corsslinked tetrapeptide (A2pm->D-ala) (middle of chain) + D-alanine  (periplasm)
   Genes: JHIPOGAN_00172 or JHIPOGAN_02120 or JHIPOGAN_05129 or JHIPOGAN_04151 or JHIPOGAN_00461 or JHIPOGAN_04639

7. Murein L,D-carboxypeptidase (murein5px4p) (periplasm)
   Two disacharide linked murein units, pentapeptide crosslinked tetrapeptide (A2pm->D-ala) (middle of chain) + H2O => Two disacharide linked murein units, tripeptide crosslinked tetrapeptide (A2pm->D-ala) (middle of chain) + D-alanyl-D-alanine zwitterion  (periplasm)
   Genes: JHIPOGAN_05042 or JHIPOGAN_04118 or JHIPOGAN_02927 or JHIPOGAN_03662 or JHIPOGAN_05150

8. Murein crosslinking transpeptidase 1B:(A2pm->A2pm) (periplasm)
   Two linked disacharide pentapeptide murein units (uncrosslinked, middle of chain) => Two disacharide linked murein units, pentapeptide corsslinked tripeptide (A2pm->A2pm) (middle of chain) + D-alanyl-D-alanine zwitterion  (periplasm)
   Genes: JHIPOGAN_03662 or JHIPOGAN_05042

9. Murein L,D-carboxypeptidase (murein5px3p) (periplasm)
   Two disacharide linked murein units, pentapeptide corsslinked tripeptide (A2pm->A2pm) (middle of chain) + H2O => Two disacharide linked murein units, tripeptide crosslinked tripeptide (A2pm->A2pm) (middle of chain) + D-alanyl-D-alanine zwitterion  (periplasm)
   Genes: JHIPOGAN_05042 or JHIPOGAN_04118 or JHIPOGAN_02927 or JHIPOGAN_03662 or JHIPOGAN_05150

10. Murein D,D-carboxypeptidase (murein5p5p) (periplasm)
   Two linked disacharide pentapeptide murein units (uncrosslinked, middle of chain) + H2O => Two linked disacharide pentapeptide and tetrapeptide murein units (uncrosslinked, middle of chain) + D-alanine  (periplasm)
   Genes: JHIPOGAN_00172 or JHIPOGAN_02120 or JHIPOGAN_05129 or JHIPOGAN_04151 or JHIPOGAN_04639 or JHIPOGAN_00461

11. Murein D,D-carboxypeptidase (murein5p4p) (periplasm)
   Two linked disacharide pentapeptide and tetrapeptide murein units (uncrosslinked, middle of chain) + H2O => Two linked disacharide tetrapeptide murein units (uncrosslinked, middle of chain) + D-alanine  (periplasm)
   Genes: JHIPOGAN_00172 or JHIPOGAN_02120 or JHIPOGAN_05129 or JHIPOGAN_04151 or JHIPOGAN_04639 or JHIPOGAN_00461

12. Murein L,D-carboxypeptidase (murein4p4p) (periplasm)
   Two linked disacharide tetrapeptide murein units (uncrosslinked, middle of chain) + H2O => Two linked disacharide tetrapeptide and tripeptide murein units (uncrosslinked, middle of chain) + D-alanine  (periplasm)
   Genes: JHIPOGAN_05042 or JHIPOGAN_04118 or JHIPOGAN_02927 or JHIPOGAN_03662 or JHIPOGAN_05150

13. Murein L,D-carboxypeptidase (murein4p3p) (periplasm)
   Two linked disacharide tetrapeptide and tripeptide murein units (uncrosslinked, middle of chain) + H2O => Two linked disacharide tripeptide murein units (uncrosslinked, middle of chain) + D-alanine  (periplasm)
   Genes: JHIPOGAN_02927 or JHIPOGAN_05150 or JHIPOGAN_04118 or JHIPOGAN_03662 or JHIPOGAN_05042

14. Murein L,D-carboxypeptidase (murein5p5p) (periplasm)
   Two linked disacharide pentapeptide murein units (uncrosslinked, middle of chain) + H2O => Two linked disacharide pentapeptide and tripeptide murein units (uncrosslinked, middle of chain) + D-alanyl-D-alanine zwitterion  (periplasm)
   Genes: JHIPOGAN_02927 or JHIPOGAN_03662 or JHIPOGAN_05150 or JHIPOGAN_05042 or JHIPOGAN_04118

15. Murein D,D-carboxypeptidase (murein5p3p) (periplasm)
   Two linked disacharide pentapeptide and tripeptide murein units (uncrosslinked, middle of chain) + H2O => Two linked disacharide tetrapeptide and tripeptide murein units (uncrosslinked, middle of chain) + D-alanine  (periplasm)
   Genes: JHIPOGAN_00172 or JHIPOGAN_02120 or JHIPOGAN_05129 or JHIPOGAN_04151 or JHIPOGAN_04639 or JHIPOGAN_00461

Subsystem: Murein Biosynthesis